melatonin degradation II in an organism or community that the file does not name
Subsystem of filtered-Reactions.tbl (DriesClose/Validation-PaRMMoSaHN), a genome-scale metabolic model of an organism or community that the file does not name. It holds 18 reactions and 1 gene.

1. Tryptamine:oxygen oxidoreductase(deaminating)(flavin-containing), EC 1.4.3.4, 1.4.3.9
   H2O + O2 + Tryptamine → NH3 + H2O2 + Indoleacetaldehyde  (cytosol)
   Genes: KDHFCO_01795

2. Tyramine:oxygen oxidoreductase(deaminating)(flavin-containing), EC 1.4.3.4, 1.4.3.9
   H2O + O2 + Tyramine → NH3 + H2O2 + 4-Hydroxyphenylacetaldehyde  (cytosol)
   Genes: KDHFCO_01795

3. Aminoacetone:oxygen oxidoreductase(deaminating)(flavin-containing), EC 1.4.3.4, 1.4.3.9
   H2O + O2 + Aminoacetone → NH3 + H2O2 + 2-Oxopropanal  (cytosol)
   Genes: KDHFCO_01795

4. 4-[(1R)-2-Amino-1-hydroxyethyl]-1,2-benzenediol:oxygen oxidoreductase(deaminating)(flavin-containing), EC 1.4.3.4, 1.4.3.9
   H2O + O2 + Arterenol → NH3 + H2O2 + 3,4-Dihydroxymandelaldehyde  (cytosol)
   Genes: KDHFCO_01795

5. Phenethylamine:oxygen oxidoreductase (deaminating), EC 1.4.3.4, 1.4.3.9
   H2O + O2 + Phenethylamine → NH3 + H2O2 + alpha-Tolualdehyde  (cytosol)
   Genes: KDHFCO_01795

6. 5-Hydroxytryptamine:oxygen oxidoreductase(deaminating)(flavin-containing), EC 1.4.3.4, 1.4.3.9
   H2O + O2 + Serotonin → NH3 + H2O2 + 5-Hydroxyindoleacetaldehyde  (cytosol)
   Genes: KDHFCO_01795

7. 4-[(1R)-1-Hydroxy-2-(methylamino)ethyl]-1,2-benzenediol:oxygen oxidoreductase(deaminating)(flavin-containing), EC 1.4.3.4, 1.4.3.9
   H2O + O2 + L-Adrenaline → H2O2 + Methanamine + 3,4-Dihydroxymandelaldehyde  (cytosol)
   Genes: KDHFCO_01795

8. N-Acetylputrescine:oxygen oxidoreductase(deaminating)(flavin-containing), EC 1.4.3.4, 1.4.3.9
   H2O + O2 + N-Acetylputrescine → NH3 + H2O2 + N4-Acetylaminobutanal  (cytosol)
   Genes: KDHFCO_01795

9. 4-(2-Aminoethyl)-1,2-benzenediol:oxygen oxidoreductase(deaminating)(flavin-containing), EC 1.4.3.4, 1.4.3.9
   H2O + O2 + Dopamine → NH3 + H2O2 + Protocatechuatealdehyde  (cytosol)
   Genes: KDHFCO_01795

10. N-Methylhistamine:oxygen oxidoreductase (deaminating) (copper-containing), EC 1.4.3.4, 1.4.3.9
   H2O + O2 + 3-Methylhistamine → NH3 + H2O2 + Methylimidazoleacetaldehyde  (cytosol)
   Genes: KDHFCO_01795

11. 3-Methoxytyramine:oxygen oxidoreductase (deaminating) (copper-containing), EC 1.4.3.4, 1.4.3.9
   H2O + O2 + 3-Methoxytyramine → NH3 + H2O2 + 3-Methoxy-4-hydroxyphenylacetaldehyde  (cytosol)
   Genes: KDHFCO_01795

12. L-Normetanephrine:oxygen oxidoreductase (deaminating) (copper-containing), EC 1.4.3.4, 1.4.3.9
   H2O + O2 + L-Normetanephrine → NH3 + H2O2 + 3-Methoxy-4-hydroxyphenylglycolaldehyde  (cytosol)
   Genes: KDHFCO_01795

13. L-Metanephrine:oxygen oxidoreductase (deaminating) (flavin-containing), EC 1.4.3.4, 1.4.3.9
   H2O + O2 + L-Metanephrine → H2O2 + Methanamine + 3-Methoxy-4-hydroxyphenylglycolaldehyde  (cytosol)
   Genes: KDHFCO_01795

14. 3-Hydroxykynurenamine:oxygen oxidoreductase(deaminating)(flavin-containing), EC 1.4.3.4, 1.4.3.9
   O2 + 3-Hydroxykynurenamine → NH3 + H2O2 + Quinoline-4,8-diol  (cytosol)
   Genes: KDHFCO_01795

15. 5-Hydroxykynurenamine:oxygen oxidoreductase(deaminating)(flavin-containing), EC 1.4.3.4, 1.4.3.9
   O2 + 5-Hydroxykynurenamine → NH3 + H2O2 + Quinoline-4,6-diol  (cytosol)
   Genes: KDHFCO_01795

16. didemethylcitalopram:oxygen oxidoreductase(deaminating)(flavin-containing), EC 1.4.3.4, 1.4.3.9
   H2O + O2 + Didemethylcitalopram → NH3 + H2O2 + Citalopram aldehyde  (cytosol)
   Genes: KDHFCO_01795

17. Citalopram:oxygen oxidoreductase(deaminating)(flavin-containing), EC 1.4.3.4, 1.4.3.9
   H2O + O2 + Citalopram → H2O2 + Citalopram aldehyde + (CH3)2NH  (cytosol)
   Genes: KDHFCO_01795

18. Demethylcitalopram:oxygen oxidoreductase(deaminating)(flavin-containing), EC 1.4.3.4, 1.4.3.9
   H2O + O2 + Demethylcitalopram → H2O2 + Methanamine + Citalopram aldehyde  (cytosol)
   Genes: KDHFCO_01795